One subsystem of MD2 (SystemsBioinformatics/pub-data), a genome-scale metabolic model of Lactiplantibacillus plantarum WCFS1: 53 reactions and 28 genes.

1. L serine reversible transport via proton symport
   H+ [extracellular space] + L-Serine [extracellular space] <=> H+ [cytosol] + L-Serine [cytosol]
   Genes: lp_0120 [lp_0120_CLJU_RS08795] or lp_2240 [lp_2240_CLJU_RS04100]
   MetaNetX MNXR104352

2. Tryptophan synthase (indoleglycerol phosphate), EC 4.2.1.20
   C'-(3-Indolyl)-glycerol 3-phosphate + L-Serine => Glyceraldehyde 3-phosphate + H2O + L-Tryptophan  (cytosol)
   Genes: lp_1658 [lp_1658_CLJU_RS07905]
   KEGG R02722; MetaNetX MNXR104343

3. Rhamnulose-1-phosphate aldolase, EC 4.1.2.19
   L-Rhamnulose 1-phosphate <=> Dihydroxyacetone phosphate + L-Lactaldehyde  (cytosol)
   Genes: lp_3592 [lp_3592_CLJU_RS20985]
   KEGG R02263; MetaNetX MNXR104043

4. Lacaldehyde reductase (S-propane-1,2-diol forming), EC 1.1.1.77
   H+ + L-Lactaldehyde + Nicotinamide adenine dinucleotide - reduced <=> (S)-Propane-1,2-diol + Nicotinamide adenine dinucleotide  (cytosol)
   Genes: lp_3051 [lp_3051_CLJU_RS17680]
   KEGG R02258; MetaNetX MNXR95714

5. Enoyl-[acyl-carrier-protein] reductase (NADH) (n-C10:0), EC 2.3.1.-
   H+ + Nicotinamide adenine dinucleotide - reduced + Trans-Dec-2-enoyl-[acyl-carrier protein] => Decanoyl-ACP (n-C10:0ACP) + Nicotinamide adenine dinucleotide  (cytosol)
   Genes: lp_0912 [lp_0912_CLJU_RS20775]
   MetaNetX MNXR97845

6. Enoyl-[acyl-carrier-protein] reductase (NADH) (n-C14:1), EC 1.3.1.9
   H+ + Nicotinamide adenine dinucleotide - reduced + Trans-3-cis-7-myristoleoyl-[acyl-carrier protein] => Nicotinamide adenine dinucleotide + Cis-tetradec-7-enoyl-[acyl-carrier protein] (n-C14:1)  (cytosol)
   Genes: lp_0912 [lp_0912_CLJU_RS20775]
   MetaNetX MNXR97853

7. CDP-diacylglycerol synthetase (n-C14:0), EC 2.7.7.41
   CTP + H+ + 1,2-ditetradecanoyl-sn-glycerol 3-phosphate => CDP-1,2-ditetradecanoylglycerol + Diphosphate  (cytosol)
   Genes: lp_1380 [lp_1380_CLJU_RS06465]
   MetaNetX MNXR97155

8. Allantoin transport in via proton symport
   Allantoin [extracellular space] + H+ [extracellular space] <=> Allantoin [cytosol] + H+ [cytosol]
   Genes: lp_3374 [lp_3374_CLJU_RS07525]
   MetaNetX MNXR95770

9. Murein D,D-carboxypeptidase (murein5px4px4p) (periplasm), EC 3.4.16.4
   H2O + Three disacharide linked murein units (pentapeptide crosslinked tetrapeptide (A2pm->D-ala) tetrapeptide corsslinked tetrapeptide (A2pm->D-ala)) (middle of chain) => D-Alanine + Three disacharide linked murein units (tetrapeptide crosslinked tetrapeptide (A2pm->D-ala) & tetrapeptide corsslinked tetrapeptide (A2pm->D-ala)) (middle of chain)  (extracellular space)
   Genes: lp_1278 [lp_1278_CLJU_RS05525]
   MetaNetX MNXR101430

10. D-alanine transport via proton symport
   D-Alanine [extracellular space] + H+ [extracellular space] <=> D-Alanine [cytosol] + H+ [cytosol]
   Genes: lp_3339 [lp_3339_LLMG_RS01925]
   MetaNetX MNXR97135

11. S-ribosylhomocysteine cleavage enzyme, EC 4.4.1.21
   S-Ribosyl-L-homocysteine => 4,5-dihydroxy-2,3-pentanedione + L-Homocysteine  (cytosol)
   Genes: lp_0774 [lp_0774_CLJU_RS11545]
   KEGG R01291; MetaNetX MNXR104026

12. O-succinylhomoserine lyase (H2S), EC 2.5.1.-, 2.5.1.48
   Hydrogen sulfide + O-Succinyl-L-homoserine <=> H+ + L-Homocysteine + Succinate  (cytosol)
   Genes: lp_2536 [lp_2536_CLJU_RS03265]
   KEGG R01288; MetaNetX MNXR104382

13. Nitrogenase
   16 ATP + 4 Ferredoxin (reduced form 4:2) + 16 H2O + Nitrogen => 16 ADP + 4 Ferredoxin (oxidized form 4:2) + Hydrogen + 6 H+ + 2 Ammonium + 16 Phosphate  (cytosol)
   Genes: lp_2315 [lp_2315_CLJU_RS11570]
   MetaNetX MNXR101963

14. Hydrogenase (menaquinone8: 2 protons)
   Hydrogen [cytosol] + 2 H+ [cytosol] + Menaquinone 8 [cytosol] => 2 H+ [extracellular space] + Menaquinol 8 [cytosol]
   Genes: lp_2926 [lp_2926_CLJU_RS14130]
   MetaNetX MNXR100754

15. Enoyl-[acyl-carrier-protein] reductase (NADH) (n-C6:0), EC 2.3.1.-
   H+ + Nicotinamide adenine dinucleotide - reduced + Trans-Hex-2-enoyl-[acyl-carrier protein] => Hexanoyl-ACP (n-C6:0ACP) + Nicotinamide adenine dinucleotide  (cytosol)
   Genes: lp_0912 [lp_0912_CLJU_RS20775]
   MetaNetX MNXR97865

16. Tryptophan synthase (indoleglycerol phosphate), EC 4.1.2.8, 4.2.1.20
   C'-(3-Indolyl)-glycerol 3-phosphate => Glyceraldehyde 3-phosphate + Indole  (cytosol)
   Genes: lp_1658 [lp_1658_CLJU_RS07905]
   KEGG R02340; MetaNetX MNXR99889

17. Enoyl-[acyl-carrier-protein] reductase (NADH) (n-C16:1), EC 1.3.1.9
   H+ + Nicotinamide adenine dinucleotide - reduced + Trans-3-cis-9-palmitoleoyl-[acyl-carrier protein] => Cis-hexadec-9-enoyl-[acyl-carrier protein] (n-C16:1) + Nicotinamide adenine dinucleotide  (cytosol)
   Genes: lp_0912 [lp_0912_CLJU_RS20775]
   MetaNetX MNXR97857

18. Glycerol-3-phosphate acyltransferase (C16:1), EC 2.3.1.15
   Glycerol 3-phosphate + Cis-hexadec-9-enoyl-[acyl-carrier protein] (n-C16:1) => 1-hexadec-9-enoyl-sn-glycerol 3-phosphate + Acyl carrier protein  (cytosol)
   Genes: lp_1628 [lp_1628_CLJU_RS06280]
   MetaNetX MNXR99859

19. Murein D,D-carboxypeptidase (murein5px4p) (periplasm), EC 3.4.16.4
   H2O + Two disacharide linked murein units, pentapeptide crosslinked tetrapeptide (A2pm->D-ala) (middle of chain) => D-Alanine + Two disacharide linked murein units, tetrapeptide corsslinked tetrapeptide (A2pm->D-ala) (middle of chain)  (extracellular space)
   Genes: lp_1278 [lp_1278_CLJU_RS05525]
   MetaNetX MNXR101429

20. Riboflavin transport in via proton symport
   H+ [extracellular space] + Riboflavin [extracellular space] => H+ [cytosol] + Riboflavin [cytosol]
   Genes: lp_1887 [lp_1887_CLJU_RS01315]
   MetaNetX MNXR104030

21. Enoyl-[acyl-carrier-protein] reductase (NADH) (n-C8:0), EC 2.3.1.-
   H+ + Nicotinamide adenine dinucleotide - reduced + Trans-Oct-2-enoyl-[acyl-carrier protein] => Nicotinamide adenine dinucleotide + Octanoyl-ACP (n-C8:0ACP)  (cytosol)
   Genes: lp_0912 [lp_0912_CLJU_RS20775]
   MetaNetX MNXR97867

22. Enoyl-[acyl-carrier-protein] reductase (NADH) (n-C16:0), EC 1.3.1.9
   H+ + Nicotinamide adenine dinucleotide - reduced + Trans-Hexadec-2-enoyl-[acyl-carrier protein] => Nicotinamide adenine dinucleotide + Palmitoyl-ACP (n-C16:0ACP)  (cytosol)
   Genes: lp_0912 [lp_0912_CLJU_RS20775]
   MetaNetX MNXR97855

23. Glycerol-3-phosphate acyltransferase (C16:0), EC 2.3.1.15
   Glycerol 3-phosphate + Palmitoyl-ACP (n-C16:0ACP) => 1-hexadecanoyl-sn-glycerol 3-phosphate + Acyl carrier protein  (cytosol)
   Genes: lp_1628 [lp_1628_CLJU_RS06280]
   MetaNetX MNXR99857

24. Enoyl-[acyl-carrier-protein] reductase (NADH) (n-C18:0), EC 1.3.1.9
   H+ + Nicotinamide adenine dinucleotide - reduced + Trans-octadec-2-enoyl-[acyl-carrier protein] => Nicotinamide adenine dinucleotide + Octadecanoyl-ACP (n-C18:0ACP)  (cytosol)
   Genes: lp_0912 [lp_0912_CLJU_RS20775]
   MetaNetX MNXR97859

25. Glycerol-3-phosphate acyltransferase (C18:0), EC 2.3.1.15
   Glycerol 3-phosphate + Octadecanoyl-ACP (n-C18:0ACP) => 1-octadecanoyl-sn-glycerol 3-phosphate + Acyl carrier protein  (cytosol)
   Genes: lp_1628 [lp_1628_CLJU_RS06280]
   MetaNetX MNXR99860

26. Enoyl-[acyl-carrier-protein] reductase (NADH) (n-C12:0), EC 2.3.1.-
   H+ + Nicotinamide adenine dinucleotide - reduced + Trans-Dodec-2-enoyl-[acyl-carrier protein] => Dodecanoyl-ACP (n-C12:0ACP) + Nicotinamide adenine dinucleotide  (cytosol)
   Genes: lp_0912 [lp_0912_CLJU_RS20775]
   MetaNetX MNXR97847

27. Glycerol-3-phosphate acyltransferase (C12:0), EC 2.3.1.15
   Dodecanoyl-ACP (n-C12:0ACP) + Glycerol 3-phosphate => 1-dodecanoyl-sn-glycerol 3-phosphate + Acyl carrier protein  (cytosol)
   Genes: lp_1628 [lp_1628_CLJU_RS06280]
   MetaNetX MNXR99854

28. Murein D,D-carboxypeptidase (murein5p5p) (periplasm), EC 3.4.16.4
   H2O + Two linked disacharide pentapeptide murein units (uncrosslinked, middle of chain) => D-Alanine + Two linked disacharide pentapeptide and tetrapeptide murein units (uncrosslinked, middle of chain)  (extracellular space)
   Genes: lp_1278 [lp_1278_CLJU_RS05525]
   MetaNetX MNXR101431

29. Murein D,D-carboxypeptidase (murein5p4p) (periplasm), EC 3.4.16.4
   H2O + Two linked disacharide pentapeptide and tetrapeptide murein units (uncrosslinked, middle of chain) => D-Alanine + Two linked disacharide tetrapeptide murein units (uncrosslinked, middle of chain)  (extracellular space)
   Genes: lp_1278 [lp_1278_CLJU_RS05525]
   MetaNetX MNXR101432

30. Glycine reversible transport via proton symport
   Glycine [extracellular space] + H+ [extracellular space] => Glycine [cytosol] + H+ [cytosol]
   Genes: lp_0120 [lp_0120_CLJU_RS08795] or lp_2240 [lp_2240_CLJU_RS04100]
   MetaNetX MNXR100368

31. CDP-diacylglycerol synthetase (n-C16:1), EC 2.7.7.41
   CTP + H+ + 1,2-dihexadec-9-enoyl-sn-glycerol 3-phosphate => CDP-1,2-dihexadec-9-enoylglycerol + Diphosphate  (cytosol)
   Genes: lp_1380 [lp_1380_CLJU_RS06465]
   MetaNetX MNXR97159

32. CDP-diacylglycerol synthetase (n-C16:0), EC 2.7.7.41
   CTP + H+ + 1,2-dihexadecanoyl-sn-glycerol 3-phosphate => CDP-1,2-dihexadecanoylglycerol + Diphosphate  (cytosol)
   Genes: lp_1380 [lp_1380_CLJU_RS06465]
   MetaNetX MNXR97157

33. Enoyl-[acyl-carrier-protein] reductase (NADH) (n-C12:1), EC 1.3.1.9
   H+ + Nicotinamide adenine dinucleotide - reduced + Trans-3-cis-5-dodecenoyl-[acyl-carrier protein] => Cis-dodec-5-enoyl-[acyl-carrier protein] (n-C12:1) + Nicotinamide adenine dinucleotide  (cytosol)
   Genes: lp_0912 [lp_0912_CLJU_RS20775]
   MetaNetX MNXR97849

34. Biotin uptake
   Biotin [extracellular space] + H+ [extracellular space] => Biotin [cytosol] + H+ [cytosol]
   Genes: lp_0336 [lp_0336_CLJU_RS12040]
   MetaNetX MNXR96334

35. D lactate transport via proton symport
   H+ [extracellular space] + D-Lactate [extracellular space] <=> H+ [cytosol] + D-Lactate [cytosol]
   Genes: lp_1814 [lp_1814_CLJU_RS10610]
   MetaNetX MNXR97838

36. Enoyl-[acyl-carrier-protein] reductase (NADH) (n-C14:0), EC 2.3.1.-
   H+ + Nicotinamide adenine dinucleotide - reduced + Trans-Tetradec-2-enoyl-[acyl-carrier protein] => Myristoyl-ACP (n-C14:0ACP) + Nicotinamide adenine dinucleotide  (cytosol)
   Genes: lp_0912 [lp_0912_CLJU_RS20775]
   MetaNetX MNXR97851

37. Glycerol-3-phosphate acyltransferase (C14:0), EC 2.3.1.15
   Glycerol 3-phosphate + Myristoyl-ACP (n-C14:0ACP) => 1-tetradecanoyl-sn-glycerol 3-phosphate + Acyl carrier protein  (cytosol)
   Genes: lp_1628 [lp_1628_CLJU_RS06280]
   MetaNetX MNXR99855

38. CDP-diacylglycerol synthetase (n-C12:0), EC 2.7.7.41
   CTP + H+ + 1,2-didodecanoyl-sn-glycerol 3-phosphate => CDP-1,2-didodecanoylglycerol + Diphosphate  (cytosol)
   Genes: lp_1380 [lp_1380_CLJU_RS06465]
   MetaNetX MNXR97154

39. Enoyl-[acyl-carrier-protein] reductase (NADH) (n-C18:1), EC 1.3.1.9
   H+ + Nicotinamide adenine dinucleotide - reduced + Trans-3-cis-11-vacceoyl-[acyl-carrier protein] => Nicotinamide adenine dinucleotide + Cis-octadec-11-enoyl-[acyl-carrier protein] (n-C18:1)  (cytosol)
   Genes: lp_0912 [lp_0912_CLJU_RS20775]
   MetaNetX MNXR97861

40. Glycerol-3-phosphate acyltransferase (C18:1), EC 2.3.1.15
   Glycerol 3-phosphate + Cis-octadec-11-enoyl-[acyl-carrier protein] (n-C18:1) => 1-octadec-11-enoyl-sn-glycerol 3-phosphate + Acyl carrier protein  (cytosol)
   Genes: lp_1628 [lp_1628_CLJU_RS06280]
   MetaNetX MNXR99862

41. Anthranilate synthase 2, EC 4.1.3.27
   Chorismate + Ammonium => Anthranilate + H2O + H+ + Pyruvate  (cytosol)
   Genes: lp_1653 [lp_1653_CLJU_RS07880]
   KEGG R00985; MetaNetX MNXR95844

42. Pyruvate formate lyase, EC 2.3.1.54
   Coenzyme A + Pyruvate <=> Acetyl-CoA + Formate  (cytosol)
   Genes: lp_3313 [lp_3313_LLMG_RS03285] and lp_3314 [lp_3314_LLMG_RS10005]
   KEGG R00212; MetaNetX MNXR102514

43. Homoserine O trans acetylase, EC 2.3.1.31
   Acetyl-CoA + L-Homoserine <=> O Acetyl L homoserine + Coenzyme A  (cytosol)
   Genes: lp_2536 [lp_2536_CLJU_RS03265]
   KEGG R01776; MetaNetX MNXR100736

44. O acetylhomoserine  thiol  lyase, EC 2.5.1.49
   O Acetyl L homoserine + Hydrogen sulfide => Acetate + H+ + L-Homocysteine  (cytosol)
   Genes: lp_2536 [lp_2536_CLJU_RS03265]
   KEGG R01287; MetaNetX MNXR95631

45. 2-Oxobutanoate formate lyase, EC 2.3.1.-, 2.3.1.54
   2-Oxobutanoate + Coenzyme A => Formate + Propanoyl-CoA  (cytosol)
   Genes: lp_2598 [lp_2598_CLJU_RS12800] or lp_2596 [lp_2596_CLJU_RS19615]
   KEGG R06987; MetaNetX MNXR102135

46. Enoyl-[acyl-carrier-protein] reductase (NADH) (n-C4:0), EC 2.3.1.-
   But-2-enoyl-[acyl-carrier protein] + H+ + Nicotinamide adenine dinucleotide - reduced => Butyryl-ACP (n-C4:0ACP) + Nicotinamide adenine dinucleotide  (cytosol)
   Genes: lp_0912 [lp_0912_CLJU_RS20775]
   MetaNetX MNXR97863

47. D-serine transport via proton symport
   H+ [extracellular space] + D-Serine [extracellular space] <=> H+ [cytosol] + D-Serine [cytosol]
   Genes: lp_3339 [lp_3339_LLMG_RS01925]
   MetaNetX MNXR97798

48. Anthranilate synthase, EC 4.1.3.27
   Chorismate + L-Glutamine => Anthranilate + L-Glutamate + H+ + Pyruvate  (cytosol)
   Genes: lp_1652 [lp_1652_LLMG_RS05235]
   KEGG R00986; MetaNetX MNXR95843

49. Glutamate dehydrogenase (NADP), EC 1.4.1.13, 1.4.1.3, 1.4.1.4
   L-Glutamate + H2O + Nicotinamide adenine dinucleotide phosphate <=> 2-Oxoglutarate + H+ + Nicotinamide adenine dinucleotide phosphate - reduced + Ammonium  (cytosol)
   Genes: lp_1169 [lp_1169_CLJU_RS01300]
   KEGG R00248; MetaNetX MNXR100086

50. Murein D,D-carboxypeptidase (murein5p3p) (periplasm), EC 3.4.16.4
   H2O + Two linked disacharide pentapeptide and tripeptide murein units (uncrosslinked, middle of chain) => D-Alanine + Two linked disacharide tetrapeptide and tripeptide murein units (uncrosslinked, middle of chain)  (extracellular space)
   Genes: lp_1278 [lp_1278_CLJU_RS05525]
   MetaNetX MNXR101433

51. Citrate lyase, EC 4.1.3.6
   Citrate => Acetate + Oxaloacetate  (cytosol)
   Genes: lp_1109 [lp_1109_CLJU_RS12475] and lp_1107 [lp_1107_CLJU_RS12485] and lp_1108 [lp_1108_CLJU_RS12480]
   KEGG R00362; MetaNetX MNXR96731

52. CDP-diacylglycerol synthetase (n-C18:1), EC 2.7.7.41
   CTP + H+ + 1,2-dioctadec-11-enoyl-sn-glycerol 3-phosphate => CDP-1,2-dioctadec-11-enoylglycerol + Diphosphate  (cytosol)
   Genes: lp_1380 [lp_1380_CLJU_RS06465]
   MetaNetX MNXR97161

53. CDP-diacylglycerol synthetase (n-C18:0), EC 2.7.7.41
   CTP + H+ + 1,2-dioctadecanoyl-sn-glycerol 3-phosphate => CDP-1,2-dioctadecanoylglycerol + Diphosphate  (cytosol)
   Genes: lp_1380 [lp_1380_CLJU_RS06465]
   MetaNetX MNXR97160

Subsystem: MetaDraft reactions usr-iHN637